Starch and sucrose metabolism - Chlamydia psittaci 08DC60
KEGG pathway cht00500
Organism: Chlamydia psittaci 08DC60 (Prokaryotes > Bacteria > Chlamydiota > Chlamydia)
Projected from a reference pathway through KEGG orthologs, so not all of it need apply to this organism.
Class: Metabolism > Carbohydrate metabolism

[Glycogen biosynthesis, glucose-1P => glycogen/starch (module M00854, complete in this genome)]
(1) D-Glucose 1-phosphate => UDP-glucose. Reaction R00289. No gene is listed for this step.
(2) UDP-glucose => Amylose. Reaction R00292. No gene is listed for this step.
(3) From the substrate of step 1: D-Glucose 1-phosphate => ADP-glucose. ATP + D-Glucose 1-phosphate <=> Diphosphate + ADP-glucose (R00948, EC 2.7.7.27). Catalysed by glucose-1-phosphate adenylyltransferase: glgC (CPS0D_0150).
(4) ADP-glucose => Amylose. ADP-glucose + Amylose <=> ADP + Amylose (R02421, EC 2.4.1.21). Catalysed by starch synthase: glgA (CPS0D_0888).
(5) Amylose <=> Starch (R02110, EC 2.4.1.18). Catalysed by 1,4-alpha-glucan branching enzyme: glgB (CPS0D_0299).

[Further reactions]
  Starch => Maltodextrin. Starch + n H2O <=> (n+1) Maltodextrin (R11261, EC 3.2.1.68). Catalysed by isoamylase: CPS0D_0448.
  Starch => D-Glucose 1-phosphate. Starch + Orthophosphate <=> Amylose + D-Glucose 1-phosphate (R02111, EC 2.4.1.1). Catalysed by glycogen phosphorylase: glgP (CPS0D_0521); 4-alpha-glucanotransferase: malQ (CPS0D_0501).
  D-Glucose 6-phosphate <=> D-Fructose 6-phosphate (R00771, EC 5.3.1.9). Catalysed by glucose-6-phosphate isomerase: CPS0D_0796.
  Maltose => D-Glucose + Amylose. Amylose + n D-Glucose <=> n Maltose (R05196, EC 2.4.1.25). Catalysed by 4-alpha-glucanotransferase: malQ.

[Modules complete in this genome]
  Glycogen biosynthesis, glucose-1P => glycogen/starch (M00854)
